Coenzymes and prosthetic groups in an organism or community that the file does not name
Subsystem of B_fragilis_HM_709 (behzadk/ParaGEM), a genome-scale metabolic model of an organism or community that the file does not name. It holds 4 reactions and 2 genes.
The model file names no subsystems; reactions are grouped by the subsystem or pathway that their identifiers have in BiGG, VMH, KEGG or MetaCyc, so a group may be only a fragment of its pathway.

- 5-amino-1-(5-phospho-D-ribosyl)imidazole + H2O → 4-Amino-5-hydroxymethyl-2-methylpyrimidine + Glycolaldehyde + 0.5 O2 + Phosphate in the cytosol. 4 amino 5 hydroxymethyl 2 methylpyrimidine synthetase, encoded by EIK40562_1.
- 2 S-Adenosyl-L-methionine + Uroporphyrinogen III → 2 S-Adenosyl-L-homocysteine + 2 H+ + Dihydrosirohydrochlorin in the cytosol. Uroporphyrinogen methyltransferase (EC 2.1.1.107), encoded by EIK38730_1.
- NAD+ + Dihydrosirohydrochlorin → H+ + NADH + Sirohydrochlorin in the cytosol. Sirohydrochlorin dehydrogenase  NAD (EC 1.3.1.76), no gene assigned.
- Fe2+ + Sirohydrochlorin → 2 H+ + Siroheme in the cytosol. Sirohydrochlorin ferrochetalase (EC 4.99.1.4), no gene assigned.

Genes: EIK40562_1, EIK38730_1